One subsystem of Path2Models BMID000000140559, a genome-scale metabolic model of Gordonia bronchialis (strain ATCC 25592 / DSM 43247 / JCM 3198 / NCTC 10667): 1 reaction and 3 genes.
The model assigns no subsystems; reactions are grouped by the KEGG pathway of their KEGG reaction, so a group may be only a fragment of its pathway. Arrows are two-way because the pipeline did not curate directions.

reaction | equation | compartment | EC | gene rule | PMID
Acetyl-CoA:carbon-dioxide ligase (ADP-forming) | H(+) + malonyl-CoA(5-) + ADP + phosphate <-> acetyl-CoA(4-) + ATP + bicarbonate | intracellular | 6.4.1.2 | Gbro_1349 or Gbro_1358 or Gbro_1832 | -

Subsystem: Aflatoxin biosynthesis